Gut microbiome atlas model msp_0906: Glyoxylate and dicarboxylate metabolism
Organism: [Clostridium] sp. 2789STDY5834924 (metagenomic species pangenome msp_0906)
8 reactions.
The model file names no subsystems; reactions are grouped by the subsystem or pathway that their identifiers have in BiGG, VMH, KEGG or MetaCyc, so a group may be only a fragment of its pathway.

reaction | equation | compartment | EC | gene rule | PMID
rxn00328: 4-Hydroxy-2-oxoglutarate glyoxylate-lyase | 4-Hydroxy-2-oxoglutarate => Pyruvate + Glyoxalate | cytosol | 4.1.3.16, 4.1.1.3, 4.1.2.14 | - | -
rxn00324: Glycolate:NADP+ oxidoreductase | NADPH + Glyoxalate + H+ => NADP + Glycolate | cytosol | 1.1.1.79, 1.1.1.26 | - | -
rxn00333: (S)-2-Hydroxy-acid:oxygen 2-oxidoreductase | O2 + Glycolate => H2O2 + Glyoxalate | cytosol | 1.1.3.15 | - | -
rxn00512: Glycolate:NAD+ oxidoreductase | NADH + Glyoxalate + H+ => NAD + Glycolate | cytosol | 1.1.1.26, 1.1.1.29 | - | -
rxn00691: 10-Formyltetrahydrofolate amidohydrolase | H2O + 10-Formyltetrahydrofolate => Formate + H+ + Tetrahydrofolate | cytosol | 3.5.1.10 | - | -
rxn00371: Formate:NAD+ oxidoreductase | NAD + Formate => NADH + CO2 | cytosol | 1.2.1.2 | - | -
rxn00979: glycolaldehyde:NAD+ oxidoreductase | H2O + NAD + Glycolaldehyde => NADH + 2 H+ + Glycolate | cytosol | 1.2.1.21 | - | -
rxn00980: 2-Phosphoglycolate phosphohydrolase | H2O + 2-Phosphoglycolate => Phosphate + H+ + Glycolate | cytosol | 3.1.3.18 | - | -